Anthocyanin biosynthesis in Lacticaseibacillus rhamnosus
Subsystem of Lactobacillus rhamnosus strain 390_LRHA (Tjmoutinho/Lactobacillus), a genome-scale metabolic model of Lacticaseibacillus rhamnosus. It holds 6 reactions and 1 gene.
The model file names no subsystems; reactions are grouped by the subsystem or pathway that their identifiers have in BiGG, VMH, KEGG or MetaCyc, so a group may be only a fragment of its pathway.

reaction | equation | compartment | EC | gene rule | PMID
rxn07670_c: hydroxycinnamoyl-CoA:anthocyanidin 3,5-diglucoside 5-O-glucoside-6'''-O-hydroxycinnamoyltransferase | 4-Coumaroyl-CoA + Pelargonin <=> CoA + Pelargonidin 3-O-beta-D-glucoside 5-O-(6-coumaroyl-beta-D-glucoside) | cytosol | 2.3.1.153 | 47715__SBML_DOTjSBML_DOT__peg_._420 | -
rxn07721_c: hydroxycinnamoyl-CoA:anthocyanidin 3,5-diglucoside 5-O-glucoside-6'''-O-hydroxycinnamoyltransferase | Caffeoyl-CoA + Cyanin <=> CoA + Cyanidin 3-glucoside 5-caffeoylglucoside | cytosol | 2.3.1.153 | 47715__SBML_DOTjSBML_DOT__peg_._420 | -
rxn07734_c: hydroxycinnamoyl-CoA:anthocyanidin 3,5-diglucoside 5-O-glucoside-6'''-O-hydroxycinnamoyltransferase | Caffeoyl-CoA + Delphin <=> CoA + Delphinidin 3-glucoside 5-caffoyl-glucoside | cytosol | 2.3.1.153 | 47715__SBML_DOTjSBML_DOT__peg_._420 | -
rxn07673_c: hydroxycinnamoyl-CoA:anthocyanidin 3,5-diglucoside 5-O-glucoside-6'''-O-hydroxycinnamoyltransferase | 4-Coumaroyl-CoA + Delphin <=> CoA + Delphinidin 3-O-beta-D-glucoside 5-O-(6-coumaroyl-beta-D-glucoside) | cytosol | 2.3.1.153 | 47715__SBML_DOTjSBML_DOT__peg_._420 | -
rxn07720_c: hydroxycinnamoyl-CoA:anthocyanidin 3,5-diglucoside 5-O-glucoside-6'''-O-hydroxycinnamoyltransferase | Caffeoyl-CoA + Pelargonin <=> CoA + Pelargonidin 3-glucoside 5-caffeoylglucoside | cytosol | 2.3.1.153 | 47715__SBML_DOTjSBML_DOT__peg_._420 | -
rxn07672_c: hydroxycinnamoyl-CoA:anthocyanidin 3,5-diglucoside 5-O-glucoside-6'''-O-hydroxycinnamoyltransferase | 4-Coumaroyl-CoA + Cyanin <=> CoA + Cyanidin 3-O-beta-D-glucoside 5-O-(6-coumaroyl-beta-D-glucoside) | cytosol | 2.3.1.153 | 47715__SBML_DOTjSBML_DOT__peg_._420 | -